Nitrogen cycle - Zobellella sp. DQSA1
KEGG pathway zob01310
Organism: Zobellella sp. DQSA1 (Prokaryotes > Bacteria > other Gammaproteobacteria > Zobellella)
Derived from the reference map by orthology, which does not show that the pathway is active here.
Only part of this genome's gene assignments is listed here.
Class: Pathway map

[Dissimilatory nitrate reduction, nitrate => ammonia (module M00530, complete in this genome)]
1. Nitrate => Nitrite. Nitrite + Acceptor + H2O <=> Nitrate + Reduced acceptor (R00798, EC 1.7.99.-). Catalysed by nitrate reductase (cytochrome): napA (ACEVBK_08035). Alternatively: 2 Ferrocytochrome + Nitrate <=> 2 Ferricytochrome + Nitrite + H2O (R03071, EC 1.9.6.1). Catalysed by nitrate reductase (cytochrome): napA.
2. Nitrite => Ammonia. Ammonia + 3 NAD+ + 2 H2O <=> Nitrite + 3 NADH + 3 H+ (R00787, EC 1.7.1.15). Catalysed by nitrite reductase (NADH) small subunit: nirD (ACEVBK_02110).

[Denitrification, nitrate => nitrogen (module M00529, partly present)]
1. Nitrate => Nitrite. Reaction R00798 (napA), as in step 1 of module M00530.
Alternative to step 1: Nitrate => Nitrite. Reaction R03071 (napA), as in step 1 of module M00530.
2. Nitrite => Nitric oxide. Nitric oxide + H2O + Ferricytochrome c <=> Nitrite + Ferrocytochrome c + H+ (R00783, EC 1.7.2.1). Catalysed by nitrite reductase (NO-forming): nirK (ACEVBK_13460). Alternatively: Nitric oxide + H2O + Oxidized azurin <=> Nitrite + Reduced azurin + H+ (R00785, EC 1.7.2.1). Catalysed by nitrite reductase (NO-forming): nirK.
3. Nitric oxide => Nitrous oxide. Reaction R00294.
4. Nitrous oxide => Nitrogen. Nitrogen + 2 Ferricytochrome c + H2O <=> Nitrous oxide + 2 Ferrocytochrome c + 2 H+ (R02804, EC 1.7.2.4). Catalysed by nitrous-oxide reductase: nosZ (ACEVBK_01575).

[Modules complete in this genome]
Dissimilatory nitrate reduction, nitrate => ammonia (M00530)
